Lactobacillus sakei subsp. sakei LS25 (Tjmoutinho/Lactobacillus): Terpenoid backbone biosynthesis
Organism: Latilactobacillus sakei subsp. sakei LS25
10 reactions and 9 genes.
The model file names no subsystems; reactions are grouped by the subsystem or pathway that their identifiers have in BiGG, VMH, KEGG or MetaCyc, so a group may be only a fragment of its pathway.

1. ATP:4-(Cytidine 5'-diphospho)-2-C-methyl-D-erythritol 2-phosphotransferase (rxn03908_c), EC 2.7.1.148
   ATP + 4--cytidine5-diphospho-2-C-methyl-D-erythritol <-> ADP + H+ + 2-phospho-4--cytidine5-diphospho-2-C-methyl-D-erythritol  (cytosol)
   Genes: 1285582_._4_._peg_._1694

2. ATP:(R)-mevalonate 5-phosphotransferase (rxn01607_c), EC 2.7.1.36
   ATP + Mevalonic acid <-> ADP + H+ + 5-phosphomevalonate  (cytosol)
   Genes: 1285582_._4_._peg_._965 or 1285582_._4_._peg_._1836

3. ATP:(R)-5-phosphomevalonate phosphotransferase (rxn02322_c), EC 2.7.4.2
   ATP + H+ + 5-phosphomevalonate <-> ADP + 5-diphosphomevalonate  (cytosol)
   Genes: 1285582_._4_._peg_._963

4. ATP:(R)-5-diphosphomevalonate carboxy-lyase (adding ATP; isopentenyl-diphosphate-forming) (rxn00829_c), EC 4.1.1.33
   ATP + 5-diphosphomevalonate -> ADP + Phosphate + CO2 + Isopentenyldiphosphate  (cytosol)
   Genes: 1285582_._4_._peg_._964

5. Isopentenyl-diphosphate delta3-delta2-isomerase (rxn00830_c), EC 5.3.3.2
   Isopentenyldiphosphate <-> DMAPP  (cytosol)
   Genes: 1285582_._4_._peg_._962

6. Dimethylallyl-diphosphate:isopentenyl-diphosphate (rxn01213_c), EC 2.5.1.1
   Isopentenyldiphosphate + DMAPP -> PPi + H+ + Geranyldiphosphate  (cytosol)
   Genes: 1285582_._4_._peg_._698

7. Geranyl-diphosphate:isopentenyl-diphosphate geranyltrans-transferase (rxn01466_c), EC 2.5.1.10
   Isopentenyldiphosphate + Geranyldiphosphate -> PPi + H+ + Farnesyldiphosphate  (cytosol)
   Genes: 1285582_._4_._peg_._698 or 1285582_._4_._peg_._698

8. Undecaprenyl diphosphate synthase (rxn09345_c), EC 2.5.1.31
   8 Isopentenyldiphosphate + Farnesyldiphosphate <-> 8 PPi + 8 H+ + Bactoprenyl diphosphate  (cytosol)
   Genes: 1285582_._4_._peg_._1303

9. (2E,6E)-farnesyl-diphosphate:isopentenyl-diphosphate farnesyltranstransferase (adding 3 isopentenyl units) (rxn13477_c), EC 2.5.1.83
   3 Isopentenyldiphosphate + Farnesyldiphosphate -> 3 PPi + 3 H+ + all-trans-Hexaprenyl diphosphate  (cytosol)

10. (R)-Mevalonate:NAD+ oxidoreductase (CoA-acetylating) (rxn01500_c), EC 1.1.1.88
   2 NAD + CoA + Mevalonic acid <-> 2 NADH + 2 H+ + HMG-CoA  (cytosol)
   Genes: 1285582_._4_._peg_._1523

Genes: 1285582_._4_._peg_._962, 1285582_._4_._peg_._1694, 1285582_._4_._peg_._964, 1285582_._4_._peg_._965, 1285582_._4_._peg_._1836, 1285582_._4_._peg_._1523, 1285582_._4_._peg_._698, 1285582_._4_._peg_._963, 1285582_._4_._peg_._1303